Path2Models BMID000000141036: Steroid biosynthesis
Organism: Nocardia cyriacigeorgica (strain GUH-2)
2 reactions and 1 gene.
The model assigns no subsystems; reactions are grouped by the KEGG pathway of their KEGG reaction, so a group may be only a fragment of its pathway. Arrows are two-way because the pipeline did not curate directions.

- 4 H2O + formate + 3 NADP(+) + 4α-methyl-5α-ergosta-8,14,24(28)-trien-3β-ol ⇌ 2 H(+) + obtusifoliol + 3 dioxygen + 3 NADPH in the intracellular. sterol,NADPH:oxygen oxidoreductase (14-methyl cleaving) (EC 1.14.13.70), encoded by NOCYR_4381.
- 2 H(+) + 3 dioxygen + lanosterol + 3 NADPH ⇌ 4,4-dimethyl-5alpha-cholesta-8,14,24-trien-3beta-ol + 4 H2O + formate + 3 NADP(+) in the intracellular. Lanosterol,NADPH:oxygen oxidoreductase (14-methyl cleaving) (EC 1.14.13.70), encoded by NOCYR_4381.